Folate Metabolism in an organism or community that the file does not name
Subsystem of SRR9220395.asm1 (Gibbons-Lab/2021_microbiome_course_data), a genome-scale metabolic model of an organism or community that the file does not name. It holds 12 reactions and 11 genes.
The model file names no subsystems; reactions are grouped by the subsystem or pathway that their identifiers have in BiGG, VMH, KEGG or MetaCyc, so a group may be only a fragment of its pathway.

- 2-Amino-4-hydroxy-6-(erythro-1,2,3-trihydroxypropyl)dihydropteridine triphosphate + 3 H2O => Dihydroneopterin + 2 H+ + 3 Phosphate in the cytosol. Alkaline phosphatase  Dihydroneopterin (EC 3.1.3.1), encoded by k141_232_48.
- Folate + NADPH + H+ => 7,8-Dihydrofolate + NADP+ in the cytosol. Folate reductase (EC 1.5.1.3), encoded by k141_159_10 or k141_203_63.
- ATP + Formate + 5,6,7,8-Tetrahydrofolate => 10-Formyltetrahydrofolate + ADP + Phosphate in the cytosol. Formate-tetrahydrofolate ligase (EC 6.3.4.3), encoded by k141_185_26 or k141_46_18.
- H2O + 5,10-Methenyltetrahydrofolate <=> 10-Formyltetrahydrofolate + H+ in the cytosol. Methenyltetrahydrofolate cyclohydrolase (EC 1.5.1.15, 3.5.4.9), encoded by k141_185_26 or k141_46_18.
- Glycolaldehyde + H2O + NAD+ => Glycolate + 2 H+ + NADH in the cytosol. Glycolaldehyde dehydrogenase (EC 1.2.1.21), encoded by k141_182_20.
- Glycine + NAD+ + 5,6,7,8-Tetrahydrofolate => CO2 + 5,10-Methylenetetrahydrofolate + NADH + Ammonium in the cytosol. Glycine Cleavage System (EC 1.4.4.2, 1.8.1.4, 2.1.2.10), encoded by k141_50_53 or (k141_166_73 and k141_50_53).
- 5,10-Methylenetetrahydrofolate + NADP+ <=> 5,10-Methenyltetrahydrofolate + NADPH in the cytosol. Methylenetetrahydrofolate dehydrogenase (NADP) (EC 1.5.1.5), encoded by k141_185_26 or k141_46_18.
- H2O + 5,10-Methenyltetrahydrofolate => 10-Formyltetrahydrofolate + H+ in the cytosol. Methenyltetrahydrofolate cyclohydrolase (EC 1.5.1.15, 3.5.4.9), encoded by k141_185_26.
- H2O + 5,10-Methenyltetrahydrofolate => 5-Formyltetrahydrofolate + H+ in the cytosol. Tetrahydrofolate aminomethyltransferase (EC 2.1.2.10), encoded by k141_166_58.
- 5-Formyltetrahydrofolate + H+ => H2O + 5,10-Methenyltetrahydrofolate in the cytosol. Aminomethyltransferase (EC 2.1.2.10), encoded by k141_159_5.
- 5-Formyltetrahydrofolate + ATP => ADP + 5,10-Methenyltetrahydrofolate + Phosphate in the cytosol. 5 formethyltetrahydrofolate cyclo ligase (EC 6.3.3.2), encoded by k141_159_5.
- 5,10-Methylenetetrahydrofolate + NAD+ => 5,10-Methenyltetrahydrofolate + NADH in the cytosol. Methylenetetrahydrofolate dehydrogenase  NAD (EC 1.5.1.15), encoded by k141_185_26 or k141_46_60.

Genes: k141_232_48, k141_159_10, k141_203_63, k141_159_5, k141_185_26, k141_46_18, k141_182_20, k141_50_53, k141_166_73, k141_46_60, k141_166_58